Pathway: Lysine biosynthesis - Streptococcus salivarius NCTC 8618
KEGG pathway strs00300
Organism: Streptococcus salivarius NCTC 8618 (Prokaryotes > Bacteria > Bacilli > Streptococcus)
Projected from a reference pathway through KEGG orthologs, so not all of it need apply to this organism.
Class: Metabolism > Amino acid metabolism

## Lysine biosynthesis, succinyl-DAP pathway, aspartate => lysine (module M00016, partly present)
Step 1: L-Aspartate => 4-Phospho-L-aspartate. ATP + L-Aspartate <=> ADP + 4-Phospho-L-aspartate (R00480, EC 2.7.2.4). Catalysed by aspartate kinase: SSAL8618_02095.
Step 2: 4-Phospho-L-aspartate => L-Aspartate 4-semialdehyde. L-Aspartate 4-semialdehyde + Orthophosphate + NADP+ <=> 4-Phospho-L-aspartate + NADPH + H+ (R02291, EC 1.2.1.11). Catalysed by aspartate-semialdehyde dehydrogenase: SSAL8618_06355.
Step 3: L-Aspartate 4-semialdehyde => (2S,4S)-4-Hydroxy-2,3,4,5-tetrahydrodipicolinate. L-Aspartate 4-semialdehyde + Pyruvate <=> (2S,4S)-4-Hydroxy-2,3,4,5-tetrahydrodipicolinate + H2O (R10147, EC 4.3.3.7). Catalysed by 4-hydroxy-tetrahydrodipicolinate synthase: SSAL8618_06350.
Step 4: (2S,4S)-4-Hydroxy-2,3,4,5-tetrahydrodipicolinate => 2,3,4,5-Tetrahydrodipicolinate. 2,3,4,5-Tetrahydrodipicolinate + NAD+ + H2O <=> (2S,4S)-4-Hydroxy-2,3,4,5-tetrahydrodipicolinate + NADH + H+ (R04198, EC 1.17.1.8). Catalysed by 4-hydroxy-tetrahydrodipicolinate reductase: SSAL8618_02270. Alternatively: 2,3,4,5-Tetrahydrodipicolinate + NADP+ + H2O <=> (2S,4S)-4-Hydroxy-2,3,4,5-tetrahydrodipicolinate + NADPH + H+ (R04199, EC 1.17.1.8). Catalysed by 4-hydroxy-tetrahydrodipicolinate reductase: SSAL8618_02270.
Step 5: 2,3,4,5-Tetrahydrodipicolinate => N-Succinyl-2-L-amino-6-oxoheptanedioate. Succinyl-CoA + 2,3,4,5-Tetrahydrodipicolinate + H2O <=> CoA + N-Succinyl-2-L-amino-6-oxoheptanedioate (R04365, EC 2.3.1.117). Catalysed by 2,3,4,5-tetrahydropyridine-2,6-dicarboxylate N-succinyltransferase: SSAL8618_09395.
Step 6: N-Succinyl-2-L-amino-6-oxoheptanedioate <=> N-Succinyl-LL-2,6-diaminoheptanedioate. N-Succinyl-LL-2,6-diaminoheptanedioate + 2-Oxoglutarate <=> N-Succinyl-2-L-amino-6-oxoheptanedioate + L-Glutamate (R04475, EC 2.6.1.17). Catalysed by acetylornithine/N-succinyldiaminopimelate aminotransferase: argD (SSAL8618_02535).
Step 7: N-Succinyl-LL-2,6-diaminoheptanedioate => LL-2,6-Diaminoheptanedioate. N-Succinyl-LL-2,6-diaminoheptanedioate + H2O <=> Succinate + LL-2,6-Diaminoheptanedioate (R02734, EC 3.5.1.18). Catalysed by succinyl-diaminopimelate desuccinylase: SSAL8618_01700.
Step 8: LL-2,6-Diaminoheptanedioate <=> meso-2,6-Diaminoheptanedioate. Reaction R02735. No gene is listed for this step.
Step 9: meso-2,6-Diaminoheptanedioate => L-Lysine. meso-2,6-Diaminoheptanedioate <=> L-Lysine + CO2 (R00451, EC 4.1.1.20). Catalysed by diaminopimelate decarboxylase: SSAL8618_01590.

## Lysine biosynthesis, acetyl-DAP pathway, aspartate => lysine (module M00525, partly present)
Step 1: L-Aspartate => 4-Phospho-L-aspartate. Reaction R00480 (SSAL8618_02095), as in step 1 of module M00016.
Step 2: 4-Phospho-L-aspartate => L-Aspartate 4-semialdehyde. Reaction R02291 (SSAL8618_06355), as in step 2 of module M00016.
Step 3: L-Aspartate 4-semialdehyde => (2S,4S)-4-Hydroxy-2,3,4,5-tetrahydrodipicolinate. Reaction R10147 (SSAL8618_06350), as in step 3 of module M00016.
Step 4: (2S,4S)-4-Hydroxy-2,3,4,5-tetrahydrodipicolinate => 2,3,4,5-Tetrahydrodipicolinate. Reaction R04198 (SSAL8618_02270), as in step 4 of module M00016. Alternatively: Reaction R04199 (SSAL8618_02270), as in step 4 of module M00016.
Step 5: 2,3,4,5-Tetrahydrodipicolinate => N-Acetyl-L-2-amino-6-oxopimelate. Reaction R04364. No gene is listed for this step.
Step 6: N-Acetyl-L-2-amino-6-oxopimelate => N6-Acetyl-LL-2,6-diaminoheptanedioate. N6-Acetyl-LL-2,6-diaminoheptanedioate + 2-Oxoglutarate <=> N-Acetyl-L-2-amino-6-oxopimelate + L-Glutamate (R04467, EC 2.6.1.-). Catalysed by aminotransferase: SSAL8618_00195.
Step 7: N6-Acetyl-LL-2,6-diaminoheptanedioate <=> LL-2,6-Diaminoheptanedioate. N6-Acetyl-LL-2,6-diaminoheptanedioate + H2O <=> Acetate + LL-2,6-Diaminoheptanedioate (R02733, EC 3.5.1.47). Catalysed by N-acetyldiaminopimelate deacetylase: SSAL8618_09390.
Step 8: LL-2,6-Diaminoheptanedioate <=> meso-2,6-Diaminoheptanedioate. Reaction R02735. No gene is listed for this step.
Step 9: meso-2,6-Diaminoheptanedioate => L-Lysine. Reaction R00451 (SSAL8618_01590), as in step 9 of module M00016.

## Further reactions
  UDP-N-acetylmuramoyl-L-alanyl-gamma-D-glutamyl-meso-2,6-diaminopimelate => UDP-N-acetylmuramoyl-L-alanyl-D-glutamyl-6-carboxy-L-lysyl-D-alanyl-D-alanine. ATP + UDP-N-acetylmuramoyl-L-alanyl-gamma-D-glutamyl-meso-2,6-diaminopimelate + D-Alanyl-D-alanine <=> ADP + Orthophosphate + UDP-N-acetylmuramoyl-L-alanyl-D-glutamyl-6-carboxy-L-lysyl-D-alanyl-D-alanine (R04617, EC 6.3.2.10). Catalysed by UDP-N-acetylmuramoyl-tripeptide--D-alanyl-D-alanine ligase: SSAL8618_08025.
  L-Homoserine <=> L-Aspartate 4-semialdehyde. L-Homoserine + NAD+ <=> L-Aspartate 4-semialdehyde + NADH + H+ (R01773, EC 1.1.1.3). Catalysed by homoserine dehydrogenase: SSAL8618_02545.
  L-Homoserine <=> L-Aspartate 4-semialdehyde. L-Homoserine + NADP+ <=> L-Aspartate 4-semialdehyde + NADPH + H+ (R01775, EC 1.1.1.3). Catalysed by homoserine dehydrogenase: SSAL8618_02545.

## Compounds on the reference map, across all species
Acetyl-CoA; 2-Oxoglutarate; L-Lysine; L-Aspartate; L-Homoserine; 2-Oxoadipate; L-Aspartate 4-semialdehyde; N6-(L-1,3-Dicarboxypropyl)-L-lysine; LL-2,6-Diaminoheptanedioate; meso-2,6-Diaminoheptanedioate; L-2-Aminoadipate; (R)-2-Hydroxybutane-1,2,4-tricarboxylate; 4-Phospho-L-aspartate; L-2-Amino-6-oxoheptanedioate; 2,3,4,5-Tetrahydrodipicolinate; (Z)-But-1-ene-1,2,4-tricarboxylate; L-2-Aminoadipate 6-semialdehyde; N6-Acetyl-LL-2,6-diaminoheptanedioate; N-Succinyl-LL-2,6-diaminoheptanedioate; N-Succinyl-2-L-amino-6-oxoheptanedioate; UDP-N-acetylmuramoyl-L-alanyl-gamma-D-glutamyl-meso-2,6-diaminopimelate; UDP-N-acetylmuramoyl-L-alanyl-D-glutamyl-6-carboxy-L-lysyl-D-alanyl-D-alanine; alpha-Aminoadipoyl-S-acyl enzyme; N-Acetyl-L-2-amino-6-oxopimelate; L-2-Aminoadipate adenylate; Homoisocitrate; L-Pyrrolysine; LysW-gamma-L-alpha-aminoadipate; LysW-gamma-L-alpha-aminoadipyl 6-phosphate; LysW-gamma-L-alpha-aminoadipate 6-semialdehyde; LysW-gamma-L-lysine; (2S,4S)-4-Hydroxy-2,3,4,5-tetrahydrodipicolinate; (2R,3R)-3-Methylornithine; (2R,3R)-3-Methylornithinyl-N6-lysine; (2R,3R)-3-Methylglutamyl-5-semialdehyde-N6-lysine

## Related pathways
  Glycolysis / Gluconeogenesis; Citrate cycle (TCA cycle); Alanine, aspartate and glutamate metabolism; Glycine, serine and threonine metabolism; Peptidoglycan biosynthesis; Pyruvate metabolism
